One subsystem of Gut microbiome atlas model msp_0237, a genome-scale metabolic model of Roseburia sp. CAG:182 (metagenomic species pangenome msp_0237): 25 reactions.
The model file names no subsystems; reactions are grouped by the subsystem or pathway that their identifiers have in BiGG, VMH, KEGG or MetaCyc, so a group may be only a fragment of its pathway.

reaction | equation | compartment | EC | gene rule | PMID
L-Arginine carboxy-lyase | L-Arginine + H+ -> CO2 + Agmatine | cytosol | 4.1.1.19 | - | -
Agmatine iminohydrolase | H2O + Agmatine -> NH3 + N-Carbamoylputrescine | cytosol | 3.5.3.12 | - | -
N-Carbamoylputrescine amidohydrolase | H2O + 2 H+ + N-Carbamoylputrescine -> CO2 + NH3 + Putrescine | cytosol | 3.5.1.53 | - | -
Acetyl-CoA:alkane-alpha,omega-diamine N-acetyltransferase | Acetyl-CoA + Putrescine -> CoA + H+ + N-Acetylputrescine | cytosol | 2.3.1.57 | - | -
putrescine:2-oxoglutarate aminotransferase | 2-Oxoglutarate + Putrescine <-> L-Glutamate + 4-Aminobutanal | cytosol | 2.6.1.29, 2.6.1.82 | - | -
ATP:L-glutamate 5-phosphotransferase | ATP + L-Glutamate + H+ <-> ADP + L-Glutamyl 5-phosphate | cytosol | 2.7.2.11 | - | -
L-Glutamate-5-semialdehyde:NADP+ 5-oxidoreductase (phosphorylationg) | NADP + Phosphate + L-Glutamate5-semialdehyde <-> NADPH + L-Glutamyl 5-phosphate | cytosol | 1.2.1.41 | - | -
Acetyl-CoA:L-glutamate N-acetyltransferase | Acetyl-CoA + L-Glutamate -> CoA + H+ + N-Acetyl-L-glutamate | cytosol | 2.3.1.1 | - | -
N2-Acetyl-L-ornithine:L-glutamate N-acetyltransferase | L-Glutamate + N-Acetylornithine <-> Ornithine + N-Acetyl-L-glutamate | cytosol | 2.3.1.35 | - | -
L-Ornithine carboxy-lyase | Ornithine + H+ -> CO2 + Putrescine | cytosol | 4.1.1.17 | - | -
L-Ornithine ammonia-lyase(cyclizing) | Ornithine -> NH3 + H+ + L-Proline | cytosol | 4.3.1.12 | - | -
L-Proline:NAD+ 5-oxidoreductase | NAD + L-Proline <-> NADH + H+ + 1-Pyrroline-5-carboxylate | cytosol | 1.5.1.2 | - | -
L-Proline:NADP+ 5-oxidoreductase | NADP + L-Proline <-> NADPH + H+ + 1-Pyrroline-5-carboxylate | cytosol | 1.5.1.2 | - | -
Carbamoyl-phosphate:L-ornithine carbamoyltransferase | Ornithine + Carbamoylphosphate -> Phosphate + 2 H+ + Citrulline | cytosol | 2.1.3.3 | - | -
ATP:N-acetyl-L-glutamate 5-phosphotransferase | ATP + H+ + N-Acetyl-L-glutamate <-> ADP + n-acetylglutamyl-phosphate | cytosol | 2.7.2.8 | - | -
N-Acetyl-L-glutamate-5-semialdehyde:NADP+ 5-oxidoreductase | NADP + Phosphate + 2-Acetamido-5-oxopentanoate <-> NADPH + n-acetylglutamyl-phosphate | cytosol | 1.2.1.38 | - | -
N2-Acetyl-L-ornithine:2-oxoglutarate aminotransferase | 2-Oxoglutarate + N-Acetylornithine <-> L-Glutamate + 2-Acetamido-5-oxopentanoate | cytosol | 2.6.1.11 | - | -
4-aminobutanal:NAD+ 1-oxidoreductase | H2O + NAD + 4-Aminobutanal -> NADH + 2 H+ + GABA | cytosol | 1.2.1.19, 1.2.1.3 | - | -
Creatinine amidohydrolase | H2O + Creatinine -> Creatine | cytosol | 3.5.2.10 | - | -
D-Proline:oxygen oxidoreductase (deaminating) | O2 + D-Proline -> H2O2 + 1-Pyrroline-2-carboxylate | cytosol | 1.4.3.3 | - | -
4-Guanidinobutanamide amidohydrolase | H2O + 4-Guanidinobutanamide -> NH3 + 4-Guanidinobutanoate | cytosol | 3.5.1.4 | - | -
trans-4-Hydroxy-L-proline:NAD+ 5-oxidoreductase | NAD + trans-4-Hydroxy-L-proline <-> NADH + H+ + 3-Hydroxy-L-1-pyrroline-5-carboxylate | cytosol | 1.5.1.2, 1.5.1.12 | - | -
trans-4-Hydroxy-L-proline:NADP+ 5-oxidoreductase | NADP + trans-4-Hydroxy-L-proline <-> NADPH + H+ + 3-Hydroxy-L-1-pyrroline-5-carboxylate | cytosol | 1.5.1.2, 1.5.1.12 | - | -
cis-4-Hydroxy-D-proline:oxygen oxidoreductase (deaminating) | O2 + cis-4-Hydroxy-D-proline -> H2O2 + 1-Pyrroline-4-hydroxy-2-carboxylate | cytosol | 1.4.3.3 | - | -
carbamoyl-phosphate:N2-acetyl-L-ornithine carbamoyltransferase | Carbamoylphosphate + N-Acetylornithine -> Phosphate + 2 H+ + N-Acetyl-L-citrulline | cytosol | 2.1.3.9 | - | -

Subsystem: Arginine and proline metabolism